SRR9222242.asm1 (Gibbons-Lab/2021_microbiome_course_data): ATP-driven transport
Organism: an organism or community that the file does not name
12 reactions and 18 genes.
The model file names no subsystems; reactions are grouped by the subsystem or pathway that their identifiers have in BiGG, VMH, KEGG or MetaCyc, so a group may be only a fragment of its pathway.

1. L-arginine transport via ABC system (ARGabc), EC 3.6.3.21
   L-Arginine [extracellular space] + ATP [cytosol] + H2O [cytosol] → ADP [cytosol] + L-Arginine [cytosol] + H+ [cytosol] + Phosphate [cytosol]
   Genes: k141_107_82 or k141_107_83 or k141_12_10 or k141_12_9 or k141_97_68 or (k141_107_84 and k141_79_32 and k141_98_125) or (k141_12_10 and k141_12_9 and k141_98_131)

2. L-asparagine transport via ABC system (ASNabc)
   L-Asparagine [extracellular space] + ATP [cytosol] + H2O [cytosol] → ADP [cytosol] + L-Asparagine [cytosol] + H+ [cytosol] + Phosphate [cytosol]
   Genes: k141_107_82 or k141_107_83 or k141_12_10 or k141_12_9 or k141_97_68

3. Glycine transport via ABC system (GLYabc)
   ATP [cytosol] + Glycine [extracellular space] + H2O [cytosol] → ADP [cytosol] + Glycine [cytosol] + H+ [cytosol] + Phosphate [cytosol]
   Genes: k141_107_82 or k141_107_83 or k141_12_10 or k141_12_9 or k141_97_68

4. L-lysine transport via ABC system (LYSabc), EC 3.6.3.21
   ATP [cytosol] + H2O [cytosol] + L-Lysine [extracellular space] → ADP [cytosol] + H+ [cytosol] + L-Lysine [cytosol] + Phosphate [cytosol]
   Genes: k141_107_82 or k141_107_83 or k141_12_10 or k141_12_9 or k141_28_18 or k141_97_68

5. NAabc
   ATP [cytosol] + H2O [cytosol] + Sodium [extracellular space] → ADP [cytosol] + H+ [cytosol] + Sodium [cytosol] + Phosphate [cytosol]
   Genes: k141_11_15 or k141_28_39

6. NO3abc
   ATP [cytosol] + H2O [cytosol] + Nitrate [extracellular space] → ADP [cytosol] + H+ [cytosol] + Nitrate [cytosol] + Phosphate [cytosol]
   Genes: k141_79_63

7. PHEabc
   ATP [cytosol] + H2O [cytosol] + L-Phenylalanine [extracellular space] → ADP [cytosol] + H+ [cytosol] + L-Phenylalanine [cytosol] + Phosphate [cytosol]
   Genes: k141_107_82 or k141_107_83 or k141_12_10 or k141_12_9 or k141_97_68

8. Raffinose transport via ABC system (import) (RAFFabc)
   ATP [cytosol] + H2O [cytosol] + Raffinose [extracellular space] → ADP [cytosol] + H+ [cytosol] + Phosphate [cytosol] + Raffinose [cytosol]
   Genes: k141_107_201

9. L-serine transport via ABC system (SERabc)
   ATP [cytosol] + H2O [cytosol] + L-Serine [extracellular space] → ADP [cytosol] + H+ [cytosol] + Phosphate [cytosol] + L-Serine [cytosol]
   Genes: k141_107_82 or k141_107_83 or k141_12_10 or k141_12_9 or k141_97_68

10. L-threonine transport via ABC system (THRabc)
   ATP [cytosol] + H2O [cytosol] + L-Threonine [extracellular space] → ADP [cytosol] + H+ [cytosol] + Phosphate [cytosol] + L-Threonine [cytosol]
   Genes: k141_107_82 or k141_107_83 or k141_12_10 or k141_12_9 or k141_97_68 or (k141_79_206 and k141_79_207 and k141_79_208 and k141_79_209)

11. TRPabc
   ATP [cytosol] + H2O [cytosol] + L-Tryptophan [extracellular space] → ADP [cytosol] + H+ [cytosol] + Phosphate [cytosol] + L-Tryptophan [cytosol]
   Genes: k141_107_82 or k141_107_83 or k141_12_10 or k141_12_9 or k141_97_68

12. TYRabc
   ATP [cytosol] + H2O [cytosol] + L-Tyrosine [extracellular space] → ADP [cytosol] + H+ [cytosol] + Phosphate [cytosol] + L-Tyrosine [cytosol]
   Genes: k141_107_82 or k141_107_83 or k141_12_10 or k141_12_9 or k141_97_68